Purine metabolism in Sphingobium sp. SYK-6
Subsystem of Path2Models BMID000000140477, a genome-scale metabolic model of Sphingobium sp. SYK-6. It holds 85 reactions and 102 genes.
The model assigns no subsystems; reactions are grouped by the KEGG pathway of their KEGG reaction, so a group may be only a fragment of its pathway. Arrows are two-way because the pipeline did not curate directions.

reaction | equation | compartment | EC | gene rule | PMID
MNXR4545_i: ATP:pyruvate 2-O-phosphotransferase | pyruvate + ATP <-> H(+) + ADP + phosphoenolpyruvate | intracellular | 2.7.1.40 | SLG_05190 or SLG_14950 or SLG_06530 or SLG_06540 or SLG_16880 or MetaCyc_GI2Q_524_MONOMER | -
MNXR59149_i: GTP:pyruvate 2-O-phosphotransferase | H(+) + pyruvate + GTP <-> H(+) + GDP(2-) + phosphoenolpyruvate | intracellular | 2.7.1.40 | SLG_05190 or SLG_14950 | -
MNXR55888_i: 2'-Deoxyguanosine 5'-diphosphate:oxidized-thioredoxin 2'-oxidoreductase | thioredoxin + GDP(2-) <-> thioredoxin disulfide + H2O + dGDP | intracellular | 1.17.4.1 | SLG_04700 or SLG_04750 or MetaCyc_GI2Q_475_MONOMER or MetaCyc_GI2Q_480_MONOMER | -
MNXR55214_i: ATP:dGMP phosphotransferase | dGDP + ADP <-> ATP + dGMP(2-) | intracellular | 2.7.4.12, 2.7.4.8 | SLG_04600 | -
MNXR3881_i: 2'-Deoxyguanosine 5'-monophosphate phosphohydrolase | H2O + dGMP(2-) <-> 2'-deoxyguanosine + phosphate | intracellular | 3.1.3.2, 3.1.3.31, 3.1.3.5, 3.1.3.6, 3.6.1.11 | SLG_08280 or SLG_32800 | -
MNXR3905_i: dGTP triphosphohydrolase | H2O + dGTP(3-) <-> H(+) + triphosphate(4-) + 2'-deoxyguanosine | intracellular | 3.1.5.1 | SLG_06020 or MetaCyc_GI2Q_607_MONOMER | -
MNXR1527_i: ATP:deoxyguanosine 5'-phosphotransferase | H(+) + dGMP(2-) + ADP <-> ATP + 2'-deoxyguanosine | intracellular | 2.7.1.113, 2.7.1.74 | SLG_08280 or SLG_32800 | -
MNXR4525_i: Deoxyguanosine:orthophosphate ribosyltransferase | guanine + 2-deoxy-alpha-D-ribose 1-phosphate(2-) <-> 2'-deoxyguanosine + phosphate | intracellular | 2.4.2.1, 2.4.2.4 | - | -
MNXR3894_i: 2'-Deoxyguanosine 5'-triphosphate diphosphohydrolase | H2O + dGTP(3-) <-> H(+) + diphosphate(3-) + dGMP(2-) | intracellular | 3.5.4.25, 3.6.1.-, 3.6.1.19, 3.6.1.23, 3.6.1.55, 3.6.1.56 | SLG_05030 | -
MNXR55597_i: 5-phosphoribosylamine:diphosphate phospho-alpha-D-ribosyltransferase (glutamate-amidating) | H2O + L-glutamine zwitterion + 5-phosphoribosyl diphosphate <-> diphosphate(3-) + 5-phosphonato-D-ribosylaminium(1-) + L-glutamate | intracellular | 2.4.2.14 | SLG_16110 or MetaCyc_GI2Q_1628_MONOMER | -
MNXR32727_i: Xanthosine-5'-phosphate:L-glutamine amido-ligase (AMP-forming) | H2O + 5'-xanthylate(2-) + ATP + L-glutamine zwitterion <-> 2 H(+) + diphosphate(3-) + GMP(3-) + AMP + L-glutamate | intracellular | 6.3.4.1, 6.3.5.2 | SLG_35340 or MetaCyc_GI2Q_3583_MONOMER | -
MNXR55855_i: 5'-Phosphoribosylformylglycinamide:L-glutamine amido-ligase (ADP-forming) | H2O + ATP + L-glutamine zwitterion + N(2)-formyl-N(1)-(5-phospho-D-ribosyl)glycinamide(2-) <-> H(+) + 2-(Formamido)-N1-(5-prime-phosphoribosyl)acetamidine + ADP + L-glutamate + phosphate | intracellular | 6.3.5.3 | SLG_29640 or SLG_29650 or SLG_30710 or MetaCyc_GI2Q_3008_MONOMER or MetaCyc_GI2Q_3009_MONOMER or MetaCyc_GI2Q_3117_MONOMER | -
MNXR55853_i: 2-(Formamido)-N1-(5-phosphoribosyl)acetamidine cyclo-ligase (ADP-forming) | H(+) + ATP + 2-(Formamido)-N1-(5-prime-phosphoribosyl)acetamidine <-> H(+) + 5-amino-1-(5-phosphonato-D-ribosyl)imidazol-3-ium + ADP + phosphate | intracellular | 6.3.3.1 | SLG_15020 or MetaCyc_GI2Q_1516_MONOMER | -
MNXR590_i: 5-amino-1-(5-phospho-D-ribosyl)imidazole:carbon-dioxide ligase (ADP-forming) | 2 H(+) + 5-carboxylatoamino-1-(5-O-phosphonato-D-ribosyl)imidazole(3-) + ADP + phosphate <-> ATP + 5-amino-1-(5-phosphonato-D-ribosyl)imidazol-3-ium + bicarbonate | intracellular | 6.3.4.18 | SLG_05400 or MetaCyc_GI2Q_545_MONOMER | -
MNXR2788_i: Xanthosine-5'-phosphate:ammonia ligase (AMP-forming) | 2 H(+) + diphosphate(3-) + GMP(3-) + AMP <-> NH4(+) + 5'-xanthylate(2-) + ATP | intracellular | 6.3.4.1, 6.3.5.2 | SLG_35340 or MetaCyc_GI2Q_3583_MONOMER | -
MNXR1403_i: Deoxyadenosine aminohydrolase | H(+) + H2O + 2'-deoxyadenosine <-> NH4(+) + 2'-deoxyinosine | intracellular | 3.5.4.17, 3.5.4.4 | SLG_11100 or MetaCyc_GI2Q_1119_MONOMER | -
MNXR4527_i: Deoxyinosine:orthophosphate ribosyltransferase | hypoxanthine + 2-deoxy-alpha-D-ribose 1-phosphate(2-) <-> phosphate + 2'-deoxyinosine | intracellular | 2.4.2.1, 2.4.2.4 | - | -
MNXR466_i: Adenosine aminohydrolase | H(+) + H2O + adenosine <-> NH4(+) + inosine | intracellular | 3.5.4.4 | SLG_11100 or MetaCyc_GI2Q_1119_MONOMER | -
MNXR3873_i: Inosine 5'-monophosphate phosphohydrolase | inosine + phosphate <-> IMP(2-) + H2O | intracellular | 3.1.3.1, 3.1.3.31, 3.1.3.5 | SLG_08280 or SLG_32800 or MetaCyc_GI2Q_3328_MONOMER | -
MNXR54990_i: IMP:L-aspartate ligase (GDP-forming) | H(+) + IMP(2-) + L-aspartate(1-) + GTP <-> 2 H(+) + GDP(2-) + N(6)-(1,2-dicarboxylatoethyl)-AMP(4-) + phosphate | intracellular | 6.3.4.4 | SLG_35230 or MetaCyc_GI2Q_3572_MONOMER | -
MNXR514_i: N6-(1,2-dicarboxyethyl)AMP AMP-lyase (fumarate-forming) | AMP + fumarate(2-) <-> N(6)-(1,2-dicarboxylatoethyl)-AMP(4-) | intracellular | 4.3.2.2 | SLG_22980 or MetaCyc_GI2Q_2335_MONOMER | -
MNXR55568_i: ATP:GMP phosphotransferase | H(+) + GMP(3-) + ATP <-> GDP(2-) + ADP | intracellular | 2.7.4.8 | SLG_04600 or MetaCyc_GI2Q_465_MONOMER | -
MNXR59154_i: polyribonucleotide:phosphate guanylyltransferase | A 3'-phosphopolynucleotide + phosphate <-> GDP(2-) + A 3'-phosphopolynucleotide | intracellular | 2.7.7.8 | SLG_11720 | -
MNXR59152_i: polyribonucleotide:phosphate adenylyltransferase | A 3'-phosphopolynucleotide + phosphate <-> A 3'-phosphopolynucleotide + ADP | intracellular | 2.7.7.8 | SLG_11720 | -
MNXR59150_i: ATP:polynucleotide adenylyltransferase | ATP + A 3'-phosphopolynucleotide <-> diphosphate(3-) + A 3'-phosphopolynucleotide | intracellular | 2.7.7.19, 2.7.7.48, 2.7.7.6 | SLG_15560 or SLG_15570 or SLG_23520 or SLG_35380 | -
MNXR59156_i: GTP:RNA guanylyltransferase (DNA-directed) | A 3'-phosphopolynucleotide + GTP <-> diphosphate(3-) + A 3'-phosphopolynucleotide | intracellular | 2.7.7.48, 2.7.7.6 | SLG_15560 or SLG_15570 or SLG_23520 or SLG_35380 | -
MNXR14582_i: Deoxyadenosine 5'-triphosphate:DNA deoxynucleotidyltransferase (DNA-directed) | diphosphate(3-) + DNA <-> dATP + DNA | intracellular | 2.7.7.7 | SLG_00050 or SLG_03690 or SLG_13420 or SLG_14930 or SLG_20230 or SLG_22760 or SLG_33570 or SLG_37640 | -
MNXR55765_i: ATP:dADP phosphotransferase | ATP + dADP <-> dATP + ADP | intracellular | 2.7.4.6 | SLG_14950 or SLG_05190 or MetaCyc_GI2Q_1509_MONOMER | -
MNXR59224_i: dATP:pyruvate 2-O-phosphotransferase | pyruvate + dATP <-> H(+) + dADP + phosphoenolpyruvate | intracellular | 2.7.1.40 | SLG_05190 or SLG_14950 | -
MNXR55886_i: 2'-Deoxyadenosine 5'-diphosphate:oxidized-thioredoxin 2'-oxidoreductase | thioredoxin + ADP <-> thioredoxin disulfide + H2O + dADP | intracellular | 1.17.4.1 | SLG_04700 or SLG_04750 | -
MNXR55198_i: ATP:dAMP phosphotransferase | dADP + ADP <-> ATP + dAMP | intracellular | 2.7.4.11, 2.7.4.3 | SLG_35430 | -
MNXR3879_i: 2'-Deoxyadenosine 5'-monophosphate phosphohydrolase | H2O + dAMP <-> 2'-deoxyadenosine + phosphate | intracellular | 3.1.3.5 | SLG_08280 or SLG_32800 | -
MNXR1405_i: ATP:deoxyadenosine 5'-phosphotransferase | H(+) + dAMP + ADP <-> ATP + 2'-deoxyadenosine | intracellular | 2.7.1.74, 2.7.1.76 | SLG_08280 or SLG_32800 | -
MNXR4523_i: Deoxyadenosine:orthophosphate ribosyltransferase | adenine + 2-deoxy-alpha-D-ribose 1-phosphate(2-) <-> 2'-deoxyadenosine + phosphate | intracellular | 2.4.2.1, 2.4.2.4 | - | -
MNXR59293_i: dGTP:pyruvate 2-O-phosphotransferase | pyruvate + dGTP(3-) <-> H(+) + dGDP + phosphoenolpyruvate | intracellular | 2.7.1.40 | SLG_05190 or SLG_14950 | -
MNXR55762_i: ATP:dGDP phosphotransferase | H(+) + ATP + dGDP <-> dGTP(3-) + ADP | intracellular | 2.7.4.6 | SLG_14950 or SLG_05190 or MetaCyc_GI2Q_1509_MONOMER | -
MNXR14583_i: Deoxyguanosine 5'-triphosphate:DNA deoxynucleotidyltransferase (DNA-directed) | diphosphate(3-) + DNA <-> dGTP(3-) + DNA | intracellular | 2.7.7.7 | SLG_00050 or SLG_03690 or SLG_13420 or SLG_14930 or SLG_20230 or SLG_22760 or SLG_33570 or SLG_37640 | -
MNXR54984_i: AMP:diphosphate phospho-D-ribosyltransferase | adenine + 5-phosphoribosyl diphosphate <-> diphosphate(3-) + AMP | intracellular | 2.4.2.7, 2.4.2.8 | SLG_21120 or MetaCyc_GI2Q_2145_MONOMER | -
MNXR4764_i: ATP:sulfate adenylyltransferase | H(+) + ATP + sulfate <-> diphosphate(3-) + adenosine 5'-phosphosulfate | intracellular | 2.7.7.4 | SLG_22430 or SLG_22440 or MetaCyc_GI2Q_2278_MONOMER or MetaCyc_GI2Q_2279_MONOMER | -
MNXR513_i: ATP:adenylylsulfate 3'-phosphotransferase | H(+) + 3'-phosphoadenosine-5'-phosphosulfate + ADP <-> adenosine 5'-phosphosulfate + ATP | intracellular | 2.7.1.25 | SLG_22430 or SLG_22420 or MetaCyc_GI2Q_2278_MONOMER | -
MNXR3904_i: Inosine 5'-triphosphate pyrophosphohydrolase | H2O + ITP(3-) <-> H(+) + diphosphate(3-) + IMP(2-) | intracellular | 3.6.1.-, 3.6.1.19, 3.6.1.8 | SLG_17920 or SLG_05030 | -
MNXR3100_i: IMP:NAD+ oxidoreductase | H(+) + NADH(2-) + 5'-xanthylate(2-) <-> IMP(2-) + H2O + NAD(+) | intracellular | 1.1.1.205 | SLG_14850 or MetaCyc_GI2Q_1499_MONOMER | -
MNXR3099_i: IMP 1,2-hydrolase (decyclizing) | IMP(2-) + H2O <-> 5-formamido-1-(5-phospho-D-ribosyl)imidazole-4-carboxamide(2-) | intracellular | 2.1.2.3, 3.5.4.10 | SLG_01680 or MetaCyc_GI2Q_169_MONOMER | -
MNXR588_i: 10-Formyltetrahydrofolate:5'-phosphoribosyl-5-amino-4-imidazolecarboxamide formyltransferase | 10-formyltetrahydrofolate(2-) + 5-amino-1-(5-phospho-D-ribosyl)imidazole-4-carboxamide(2-) <-> 5-formamido-1-(5-phospho-D-ribosyl)imidazole-4-carboxamide(2-) + (6S)-5,6,7,8-tetrahydrofolate | intracellular | 2.1.2.3 | SLG_01680 or SLG_12760 or SLG_15010 or MetaCyc_GI2Q_169_MONOMER | -
MNXR589_i: 5-formaminoimidazole-4-carboxamide-1-beta-D-ribofuranosyl 5'-monophosphate synthetase | ATP + 5-amino-1-(5-phospho-D-ribosyl)imidazole-4-carboxamide(2-) + formate <-> 5-formamido-1-(5-phospho-D-ribosyl)imidazole-4-carboxamide(2-) + ADP + phosphate | intracellular | 6.3.4.- | SLG_01680 | -
MNXR2551_i: 10-Formyltetrahydrofolate:5'-phosphoribosylglycinamide formyltransferase | H(+) + N(2)-formyl-N(1)-(5-phospho-D-ribosyl)glycinamide(2-) + (6S)-5,6,7,8-tetrahydrofolate <-> 10-formyltetrahydrofolate(2-) + N(1)-(5-phospho-D-ribosyl)glycinamide(1-) | intracellular | 2.1.2.2 | SLG_15010 or SLG_01680 or SLG_12760 or MetaCyc_GI2Q_1515_MONOMER | -
MNXR4421_i: 5-Phospho-D-ribosylamine:glycine ligase (ADP-forming) | H(+) + N(1)-(5-phospho-D-ribosyl)glycinamide(1-) + ADP + phosphate <-> glycine + ATP + 5-phosphonato-D-ribosylaminium(1-) | intracellular | 6.3.4.13 | SLG_02320 or MetaCyc_GI2Q_233_MONOMER | -
MNXR3054_i: hypoxanthine:NAD+ oxidoreductase | H2O + hypoxanthine + NAD(+) <-> H(+) + NADH(2-) + 9H-xanthine | intracellular | 1.1.1.204, 1.17.1.4 | SLG_27060 or SLG_27070 or SLG_27080 or SLG_30070 or SLG_30080 or SLG_30090 or MetaCyc_GI2Q_2748_MONOMER | -
MNXR5348_i: xanthine:NAD+ oxidoreductase | H(+) + NADH(2-) + 7,9-dihydro-1H-purine-2,6,8(3H)-trione <-> 9H-xanthine + H2O + NAD(+) | intracellular | 1.1.1.204, 1.17.1.4 | SLG_27060 or SLG_27070 or SLG_27080 or SLG_30070 or SLG_30080 or SLG_30090 | -
MNXR5351_i: Hypoxanthine:oxygen oxidoreductase | H2O + hypoxanthine + dioxygen <-> 9H-xanthine + hydrogen peroxide | intracellular | 1.17.1.4, 1.17.3.2, 1.2.3.11 | SLG_27060 or SLG_27070 or SLG_27080 or SLG_30070 or SLG_30080 or SLG_30090 | -
MNXR5352_i: Xanthine:oxygen oxidoreductase | hydrogen peroxide + 7,9-dihydro-1H-purine-2,6,8(3H)-trione <-> 9H-xanthine + H2O + dioxygen | intracellular | 1.17.3.2 | SLG_27060 or SLG_27070 or SLG_27080 or SLG_30070 or SLG_30080 or SLG_30090 | -
MNXR4528_i: Xanthosine:orthophosphate ribosyltransferase | 9H-xanthine + alpha-D-ribose 1-phosphate(2-) <-> xanthosine + phosphate | intracellular | 2.4.2.-, 2.4.2.1 | MetaCyc_GI2Q_1573_MONOMER | -
MNXR3872_i: Xanthosine 5'-phosphate phosphohydrolase | H2O + 5'-xanthylate(2-) <-> xanthosine + phosphate | intracellular | 3.1.3.5 | SLG_08280 or SLG_32800 or MetaCyc_GI2Q_3328_MONOMER | -
MNXR2844_i: Guanine aminohydrolase | H(+) + H2O + guanine <-> NH4(+) + 9H-xanthine | intracellular | 3.5.4.3 | - | -
MNXR1064_i: ATP:carbamate phosphotransferase | 2 H(+) + carbamoyl phosphate(2-) + ADP <-> CO(2) + NH4(+) + ATP | intracellular | 2.7.2.2 | - | -
MNXR56050_i: XMP:pyrophosphate phosphoribosyltransferase | 9H-xanthine + 5-phosphoribosyl diphosphate <-> diphosphate(3-) + 5'-xanthylate(2-) | intracellular | 2.4.2.22, 2.4.2.8 | - | -
MNXR3897_i: GTP diphosphohydrolase (diphosphate-forming) | H2O + GTP <-> H(+) + diphosphate(3-) + GMP(3-) | intracellular | 3.5.4.25, 3.6.1.19, 3.6.1.55, 3.6.1.8, 3.6.1.9 | SLG_17920 or SLG_05030 | -
MNXR3882_i: Guanosine 5'-monophosphate phosphohydrolase | guanosine + phosphate <-> GMP(3-) + H2O | intracellular | 3.1.3.1, 3.1.3.2, 3.1.3.25, 3.1.3.31, 3.1.3.5, 3.1.3.6, 3.6.1.11 | SLG_08280 or SLG_32800 or MetaCyc_GI2Q_3328_MONOMER | -
MNXR55611_i: GMP:diphosphate 5-phospho-alpha-D-ribosyltransferase | guanine + 5-phosphoribosyl diphosphate <-> diphosphate(3-) + GMP(3-) | intracellular | 2.4.2.22, 2.4.2.7, 2.4.2.8 | SLG_21120 | -
MNXR3896_i: XTP pyrophosphohydrolase | H(+) + diphosphate(3-) + 5'-xanthylate(2-) <-> XTP(3-) + H2O | intracellular | 3.6.1.-, 3.6.1.19 | SLG_05030 | -
MNXR3901_i: ATP diphosphohydrolase (diphosphate-forming) | H2O + ATP <-> H(+) + diphosphate(3-) + AMP | intracellular | 3.6.1.8, 6.5.1.1, 6.5.1.3 | SLG_17920 | -
MNXR55792_i: 2'-Deoxyinosine-5'-triphosphate pyrophosphohydrolase | dITP + H2O <-> H(+) + diphosphate(3-) + dIMP | intracellular | 3.6.1.-, 3.6.1.19 | SLG_05030 | -
MNXR54985_i: 1-(5'-Phosphoribosyl)-5-amino-4-imidazolecarboxamide:pyrophosphate phosphoribosyltransferase | 5-phosphoribosyl diphosphate + 5-amino-4-imidazolecarboxyamide <-> diphosphate(3-) + 5-amino-1-(5-phospho-D-ribosyl)imidazole-4-carboxamide(2-) | intracellular | 2.4.2.7 | SLG_21120 | -
MNXR515_i: 1-(5'-Phosphoribosyl)-5-amino-4-(N-succinocarboxamide)-imidazole AMP-lyase | (2S)-2-[5-amino-1-(5-O-phosphonato-beta-D-ribosyl)imidazole-4-carboxamido]succinate <-> 5-amino-1-(5-phospho-D-ribosyl)imidazole-4-carboxamide(2-) + fumarate(2-) | intracellular | 4.3.2.2 | SLG_22980 or MetaCyc_GI2Q_2335_MONOMER | -
MNXR55843_i: guanosine-3',5'-bis(diphosphate) 3'-diphosphohydrolase | H(+) + guanosine 3',5'-bis(diphosphate) + H2O <-> diphosphate(3-) + GDP(2-) | intracellular | 3.1.7.2 | MetaCyc_GI2Q_3445_MONOMER | -
MNXR55757_i: ATP:GDP phosphotransferase | H(+) + GTP + ADP <-> ATP + GDP(2-) | intracellular | 2.7.4.6, 2.7.4.8 | SLG_14950 or SLG_05190 or MetaCyc_GI2Q_1509_MONOMER | -
MNXR55786_i: GTP phosphohydrolase | H(+) + H2O + GTP <-> H(+) + GDP(2-) + phosphate | intracellular | 3.6.1.15, 3.6.1.3, 3.6.1.5, 3.6.5.-, 3.6.5.1, 3.6.5.2, 3.6.5.3, 3.6.5.4, 3.6.5.5, 3.6.5.6, 3.6.5.n1 | MetaCyc_GI2Q_508_MONOMER or MetaCyc_GI2Q_1741_MONOMER | -
MNXR4526_i: inosine:phosphate alpha-D-ribosyltransferase | hypoxanthine + alpha-D-ribose 1-phosphate(2-) <-> inosine + phosphate | intracellular | 2.4.2.1, 2.4.2.15, 2.4.2.44 | - | -
MNXR55861_i: ATP:D-ribose-5-phosphate diphosphotransferase | H(+) + AMP + 5-phosphoribosyl diphosphate <-> ATP + D-ribose 5-phosphate | intracellular | 2.7.6.1 | SLG_36970 or SLG_p_00910 or MetaCyc_GI2Q_4062_MONOMER or MetaCyc_GI2Q_3752_MONOMER | -
MNXR55844_i: D-Ribose 1,5-phosphomutase | alpha-D-ribose 1-phosphate(2-) <-> D-ribose 5-phosphate | intracellular | 5.4.2.2, 5.4.2.7 | SLG_08620 | -
MNXR55044_i: AMP phosphoribohydrolase | adenine + D-ribose 5-phosphate <-> AMP + H2O | intracellular | 3.2.2.4 | SLG_23640 or MetaCyc_GI2Q_2403_MONOMER | -
MNXR54983_i: ADP-ribose ribophosphohydrolase | H2O + ADP-D-ribose <-> 2 H(+) + AMP + D-ribose 5-phosphate | intracellular | 3.6.1.-, 3.6.1.13, 3.6.1.21, 3.6.1.53 | SLG_32630 | -
MNXR4425_i: 1-(5-Phosphoribosyl)-5-amino-4-carboxyimidazole:L-aspartate ligase (ADP-forming) | H(+) + (2S)-2-[5-amino-1-(5-O-phosphonato-beta-D-ribosyl)imidazole-4-carboxamido]succinate + ADP + phosphate <-> ATP + L-aspartate(1-) + 5-amino-1-(5-phosphonato-D-ribosyl)imidazole-4-carboxylate | intracellular | 6.3.2.6 | SLG_13260 or MetaCyc_GI2Q_1337_MONOMER | -
MNXR591_i: 5-carboxyamino-1-(5-phospho-D-ribosyl)imidazole carboxymutase | 5-amino-1-(5-phosphonato-D-ribosyl)imidazole-4-carboxylate <-> 5-carboxylatoamino-1-(5-O-phosphonato-D-ribosyl)imidazole(3-) | intracellular | 5.4.99.18 | SLG_05390 or MetaCyc_GI2Q_544_MONOMER | -
MNXR883_i: ATP:ADP phosphatransferase | ATP + ADP <-> ATP + ADP | intracellular | 2.4.2.12, 2.7.4.6, 3.6.4.10 | SLG_14950 or SLG_05190 | -
MNXR479_i: ATP:AMP phosphotransferase | AMP + ATP <-> 2 ADP | intracellular | 2.7.4.3 | SLG_35430 or MetaCyc_GI2Q_3592_MONOMER | -
MNXR55766_i: ATP:IDP phosphotransferase | H(+) + ATP + IDP <-> ITP(3-) + ADP | intracellular | 2.7.4.6 | SLG_14950 | -
MNXR55609_i: guanosine 3'-diphosphate 5'-triphosphate 5'-phosphohydrolase | 2 H(+) + guanosine 3',5'-bis(diphosphate) + phosphate <-> H(+) + guanosine 3'-diphosphate 5'-triphosphate + H2O | intracellular | 3.6.1.11, 3.6.1.40 | SLG_03850 or SLG_15060 | -
MNXR55610_i: ATP:GTP 3'-diphosphotransferase | H(+) + AMP + guanosine 3'-diphosphate 5'-triphosphate <-> ATP + GTP | intracellular | 2.7.6.5 | SLG_33970 or MetaCyc_GI2Q_3445_MONOMER | -
MNXR892_i: ATP phosphohydrolase | H2O + ATP <-> H(+) + ADP + phosphate | intracellular | 3.6.3.6 | SLG_17920 or MetaCyc_GI2Q_1370_MONOMER or MetaCyc_GI2Q_69_MONOMER or MetaCyc_GI2Q_508_MONOMER or MetaCyc_GI2Q_1475_MONOMER or MetaCyc_GI2Q_1983_MONOMER or MetaCyc_GI2Q_2177_MONOMER | -
MNXR55758_i: ATP:dIDP phosphotransferase | dIDP + ATP <-> dITP + ADP | intracellular | 2.7.4.6 | SLG_14950 | -
MNXR486_i: ATP:adenosine 5'-phosphotransferase | H(+) + AMP + ADP <-> adenosine + ATP | intracellular | 2.7.1.20, 2.7.1.74 | SLG_08280 or SLG_32800 | -
MNXR3880_i: Adenosine 5'-monophosphate phosphohydrolase | adenosine + phosphate <-> AMP + H2O | intracellular | 3.1.3.1, 3.1.3.2, 3.1.3.31, 3.1.3.5, 3.1.3.6, 3.6.1.11, 3.6.1.5, 3.6.1.9 | SLG_08280 or SLG_32800 or MetaCyc_GI2Q_3328_MONOMER | -
MNXR4522_i: Adenosine:phosphate alpha-D-ribosyltransferase | adenosine + phosphate <-> adenine + alpha-D-ribose 1-phosphate(2-) | intracellular | 2.4.2.1, 2.4.2.28 | - | -
MNXR4524_i: guanosine:phosphate alpha-D-ribosyltransferase | guanine + alpha-D-ribose 1-phosphate(2-) <-> guanosine + phosphate | intracellular | 2.4.2.1, 2.4.2.15 | - | -

Genes: SLG_05190, SLG_14950, SLG_06530, SLG_06540, SLG_16880, MetaCyc_GI2Q_524_MONOMER, SLG_36970, SLG_p_00910, MetaCyc_GI2Q_4062_MONOMER, MetaCyc_GI2Q_3752_MONOMER, SLG_08620, SLG_04700, SLG_04750, MetaCyc_GI2Q_475_MONOMER, MetaCyc_GI2Q_480_MONOMER, SLG_16110, MetaCyc_GI2Q_1628_MONOMER, SLG_02320, MetaCyc_GI2Q_233_MONOMER, SLG_15010, SLG_01680, SLG_12760, MetaCyc_GI2Q_1515_MONOMER, SLG_15020, MetaCyc_GI2Q_1516_MONOMER, MetaCyc_GI2Q_169_MONOMER, SLG_22980, MetaCyc_GI2Q_2335_MONOMER, SLG_13260, MetaCyc_GI2Q_1337_MONOMER, SLG_11720, SLG_15560, SLG_15570, SLG_23520, SLG_35380, SLG_00050, SLG_03690, SLG_13420, SLG_14930, SLG_20230, SLG_22760, SLG_33570, SLG_37640, MetaCyc_GI2Q_1509_MONOMER, SLG_35430, MetaCyc_GI2Q_3592_MONOMER, SLG_35230, MetaCyc_GI2Q_3572_MONOMER, SLG_08280, SLG_32800, MetaCyc_GI2Q_3328_MONOMER, SLG_21120, MetaCyc_GI2Q_2145_MONOMER, SLG_11100, MetaCyc_GI2Q_1119_MONOMER, SLG_23640, MetaCyc_GI2Q_2403_MONOMER, SLG_14850, MetaCyc_GI2Q_1499_MONOMER, SLG_35340, MetaCyc_GI2Q_3583_MONOMER, SLG_04600, MetaCyc_GI2Q_465_MONOMER, SLG_03850, SLG_15060, SLG_33970, MetaCyc_GI2Q_3445_MONOMER, SLG_22430, SLG_22440, MetaCyc_GI2Q_2278_MONOMER, MetaCyc_GI2Q_2279_MONOMER, SLG_22420, SLG_27060, SLG_27070, SLG_27080, SLG_30070, SLG_30080, SLG_30090, MetaCyc_GI2Q_2748_MONOMER, SLG_29640, SLG_29650, SLG_30710, MetaCyc_GI2Q_3008_MONOMER, MetaCyc_GI2Q_3009_MONOMER, MetaCyc_GI2Q_3117_MONOMER, SLG_17920, SLG_05030, SLG_06020, MetaCyc_GI2Q_607_MONOMER, MetaCyc_GI2Q_1370_MONOMER, MetaCyc_GI2Q_69_MONOMER, MetaCyc_GI2Q_508_MONOMER, MetaCyc_GI2Q_1475_MONOMER, MetaCyc_GI2Q_1983_MONOMER, MetaCyc_GI2Q_2177_MONOMER, SLG_32630, SLG_05400, MetaCyc_GI2Q_545_MONOMER, SLG_05390, MetaCyc_GI2Q_544_MONOMER, MetaCyc_GI2Q_1573_MONOMER, MetaCyc_GI2Q_1741_MONOMER